Carotenoid biosynthesis in Leptospirillum ferriphilum ML-04
Subsystem of KBase model GCF_000299235.1, a genome-scale metabolic model of Leptospirillum ferriphilum ML-04. It holds 3 reactions and 2 genes.
The model file names no subsystems; reactions are grouped by the subsystem or pathway that their identifiers have in BiGG, VMH, KEGG or MetaCyc, so a group may be only a fragment of its pathway.

reaction | equation | compartment | EC | gene rule | PMID
rxn01489_c0: Geranylgeranyl-diphosphate:geranylgeranyl-diphosphate geranylgeranyltransferase | 2 Geranylgeranyl diphosphate -> PPi + H+ + Prephytoene diphosphate | cytosol | 2.5.1.32, 2.5.1.99 | LFML04_RS10505 and LFML04_RS10515 | -
rxn02945_c0: prephytoene diphosphate:geranylgeranyl-diphosphate geranylgeranyltransferase | Prephytoene diphosphate -> PPi + H+ + 15-cis-Phytoene | cytosol | 2.5.1.32 | LFML04_RS10505 and LFML04_RS10515 | -
rxn05031_c0: prephytoene diphosphate:geranylgeranyl-diphosphate geranylgeranyltransferase | Prephytoene diphosphate -> PPi + H+ + Phytoene | cytosol | 2.5.1.32 | LFML04_RS10505 and LFML04_RS10515 | -

Genes: LFML04_RS10505, LFML04_RS10515